Pathway: 2-Oxocarboxylic acid metabolism - Lacticaseibacillus paracasei subsp. paracasei
KEGG pathway lpap01210
Organism: Lacticaseibacillus paracasei subsp. paracasei (Prokaryotes > Bacteria > Bacilli > Lacticaseibacillus)
Projected from a reference pathway through KEGG orthologs, so not all of it need apply to this organism.
Class: Pathway map

[Reactions]
  Pyruvate => (S)-2-Acetolactate. (S)-2-Acetolactate + CO2 <=> 2 Pyruvate (R00226, EC 2.2.1.6). Catalysed by acetolactate synthase I/II/III large subunit: LBPC_1800.
  3-Methyl-2-oxobutanoic acid <=> L-Valine. L-Valine + 2-Oxoglutarate <=> 3-Methyl-2-oxobutanoic acid + L-Glutamate (R01214, EC 2.6.1.42). Catalysed by branched-chain amino acid aminotransferase: LBPC_1980.
  2-Oxobutanoate => (S)-2-Aceto-2-hydroxybutanoate. Pyruvate + 2-Oxobutanoate <=> (S)-2-Aceto-2-hydroxybutanoate + CO2 (R08648, EC 2.2.1.6). Catalysed by acetolactate synthase I/II/III large subunit: LBPC_1800.
  (S)-3-Methyl-2-oxopentanoic acid <=> L-Isoleucine. L-Isoleucine + 2-Oxoglutarate <=> (S)-3-Methyl-2-oxopentanoic acid + L-Glutamate (R02199, EC 2.6.1.42). Catalysed by branched-chain amino acid aminotransferase: LBPC_1980.
  L-Aspartate => 4-Phospho-L-aspartate. ATP + L-Aspartate <=> ADP + 4-Phospho-L-aspartate (R00480, EC 2.7.2.4). Catalysed by aspartate kinase: LBPC_0085, LBPC_2088.
  4-Phospho-L-aspartate => L-Aspartate 4-semialdehyde. L-Aspartate 4-semialdehyde + Orthophosphate + NADP+ <=> 4-Phospho-L-aspartate + NADPH + H+ (R02291, EC 1.2.1.11). Catalysed by aspartate-semialdehyde dehydrogenase: LBPC_0087.
  2-Oxoglutarate => Succinyl-CoA. 2-Oxoglutarate + CoA + NAD+ <=> Succinyl-CoA + CO2 + NADH + H+ (R08549, EC 1.2.1.105). Catalysed by dihydrolipoyl dehydrogenase: LBPC_1240, LBPC_1369.
  2-Oxoadipate => Glutaryl-CoA. 2-Oxoadipate + CoA + NAD+ <=> Glutaryl-CoA + CO2 + NADH + H+ (R01933, EC 1.2.1.-). Catalysed by dihydrolipoyl dehydrogenase: LBPC_1240, LBPC_1369.
  2-Oxoadipate <=> L-2-Aminoadipate. L-2-Aminoadipate + 2-Oxoglutarate <=> 2-Oxoadipate + L-Glutamate (R01939, EC 2.6.1.39). Catalysed by 2-aminoadipate transaminase: LBPC_2593.
  Pyruvate => Acetyl-CoA. Pyruvate + CoA + NAD+ <=> Acetyl-CoA + CO2 + NADH + H+ (R00209, EC 1.2.1.104). Catalysed by pyruvate dehydrogenase E1 component subunit alpha: LBPC_1237; pyruvate dehydrogenase E1 component subunit beta: LBPC_1238; dihydrolipoyl dehydrogenase: LBPC_1240, LBPC_1369; pyruvate dehydrogenase E2 component (dihydrolipoyllysine-residue acetyltransferase): LBPC_1239.
  (S)-2-Acetolactate => (R)-Acetoin. (S)-2-Acetolactate <=> (R)-Acetoin + CO2 (R02948, EC 4.1.1.5). Catalysed by acetolactate decarboxylase: LBPC_1799.
  3-Methyl-2-oxobutanoic acid => 2-Methylpropanoyl-CoA. 3-Methyl-2-oxobutanoic acid + CoA + NAD+ <=> 2-Methylpropanoyl-CoA + CO2 + NADH + H+ (R01210, EC 1.2.1.25). Catalysed by 2-oxoisovalerate dehydrogenase E1 component subunit alpha: LBPC_1368; 2-oxoisovalerate dehydrogenase E1 component subunit beta: LBPC_1367; dihydrolipoyl dehydrogenase: LBPC_1240, LBPC_1369; 2-oxoisovalerate dehydrogenase E2 component (dihydrolipoyl transacylase): LBPC_1366.
  2-Oxobutanoate <=> (S)-2-Aminobutanoate. (S)-2-Aminobutanoate + 2-Oxoglutarate <=> 2-Oxobutanoate + L-Glutamate (R10991, EC 2.6.1.42). Catalysed by branched-chain amino acid aminotransferase: LBPC_1980.
  (S)-3-Methyl-2-oxopentanoic acid => (S)-2-Methylbutanoyl-CoA. (S)-3-Methyl-2-oxopentanoic acid + CoA + NAD+ <=> (S)-2-Methylbutanoyl-CoA + CO2 + NADH + H+ (R03171, EC 1.2.1.25). Catalysed by 2-oxoisovalerate dehydrogenase E1 component subunit alpha: LBPC_1368; 2-oxoisovalerate dehydrogenase E1 component subunit beta: LBPC_1367; dihydrolipoyl dehydrogenase: LBPC_1240, LBPC_1369; 2-oxoisovalerate dehydrogenase E2 component (dihydrolipoyl transacylase): LBPC_1366.
  4-Methyl-2-oxopentanoate <=> L-Leucine. L-Leucine + 2-Oxoglutarate <=> 4-Methyl-2-oxopentanoate + L-Glutamate (R01090, EC 2.6.1.42). Catalysed by branched-chain amino acid aminotransferase: LBPC_1980.
  4-Methyl-2-oxopentanoate => 3-Methylbutanoyl-CoA. 4-Methyl-2-oxopentanoate + CoA + NAD+ <=> 3-Methylbutanoyl-CoA + CO2 + NADH + H+ (R01651, EC 1.2.1.25). Catalysed by 2-oxoisovalerate dehydrogenase E1 component subunit alpha: LBPC_1368; 2-oxoisovalerate dehydrogenase E1 component subunit beta: LBPC_1367; dihydrolipoyl dehydrogenase: LBPC_1240, LBPC_1369; 2-oxoisovalerate dehydrogenase E2 component (dihydrolipoyl transacylase): LBPC_1366.
  L-Alanine <=> Pyruvate. L-Alanine + Glyoxylate <=> Pyruvate + Glycine (R00369, EC 2.6.1.-). Catalysed by 2-aminoadipate transaminase: LBPC_2593.
  Links 2-Oxo-5-methylthiopentanoic acid and Homomethionine. 2-Oxo-5-methylthiopentanoic acid + L-Amino acid <=> Homomethionine + 2-Oxo acid (R08622, EC 2.6.1.-). Catalysed by branched-chain amino acid aminotransferase: LBPC_1980.
  Links 2-Oxo-6-methylthiohexanoic acid and Dihomomethionine. 2-Oxo-6-methylthiohexanoic acid + L-Amino acid <=> Dihomomethionine + 2-Oxo acid (R08626, EC 2.6.1.-). Catalysed by branched-chain amino acid aminotransferase: LBPC_1980.

[Modules complete in this genome]
  Pyruvate oxidation, pyruvate => acetyl-CoA (M00307)
